Organism: Saccharomyces cerevisiae
Category: Metabolite Pathway / Metabolic

## Summary
The biosynthesis of cardiolipin (CL) begins in the endoplasmic reticulum. Glycerone phosphate interacts with an NADPH resulting in the release of NADP and glycerol 3-phosphate. Glycerol 3-phosphate reacts with glycerol-3-phosphate O-acyltransferase resulting in the release of 1-acyl-sn-glycerol 3-phosphate (lysophosphatidic acid or LysoPA). The resulting compound reacts with an acyl-CoA via lysophosphatidate acyltransferase, resulting in the release of a phosphatidic acid (PA or 1,2-diacyl-sn-glycerol 3-phosphate). Phosphatidic acid is transported to the mitochondrial outer membrane. Once in, it gets transported into the mitochondrial inner membrane. The phosphatidic acid reacts with cytidine triphosphate through a phosphatidate cytidyltransferase resulting in the release of a CDP-diacylglycerol (CDP-DG). The resulting compound reacts with a glycerol 3-phosphate through a CDP-diacylglycerol-glycerol-3-phosphate 3-phosphatidyltransferase resulting in the release of cytidine monophosphate and phosphatidylglycerophosphate (PGP). PGP reacts with phosphatidylglycerophosphatase GEP4 resulting in the release of phosphatidylglycerol (PG). PG reacts with a CDP-DG through a cardiolipin synthase resulting in the release of CL and cytidine monophosphate. Cardiolipin remodelling begins with the removal of an acyl chain to form 1-monolysocardiolipin (1-MLCL) via the lipase Cld1p. This is followed by the enzyme Taz1p transferring an acyl chain from a phospholipid (e.g. phosphatidylcholine) to reform cardiolipin.

## Proteins
Glycerol-3-phosphate O-acyltransferase 2 (GPT2, P36148); Glycerol-3-phosphate O-acyltransferase 1 (SCT1, P32784); acyl-CoA:lyso-phospholipid acyltransferase (ALE1, Q08548); Probable 1-acyl-sn-glycerol-3-phosphate acyltransferase (SLC1, P33333); Lipase 4 (TGL4, P36165); Lysophosphatidic acid:oleoyl-CoA acyltransferase 1 (LOA1, Q06508); Lipase 5 (TGL5, Q12043); CDP-diacylglycerol--glycerol-3-phosphate 3-phosphatidyltransferase (PGS1, P25578); Phosphatidate cytidylyltransferase, mitochondrial (TAM41, P53230); Phosphatidylglycerophosphatase GEP4, mitochondrial (GEP4, P38812); Protein UPS1, mitochondrial (UPS1, Q05776); Mitochondrial distribution and morphology protein 34 (MDM34, P53083); Phosphatidate cytidylyltransferase (CDS1, P38221); Mitochondrial distribution and morphology protein 35 (MDM35, O60200); Maintenance of mitochondrial morphology protein 1 (MMM1, P41800); Mitochondrial distribution and morphology protein 10 (MDM10, P18409); Mitochondrial distribution and morphology protein 12 (MDM12, Q92328); Cardiolipin synthase (CMP-forming) (CRD1, Q07560); lipase Cldp1 (CENPK1137D_3078, N1P9W4); transacylase Taz1p (CENPK1137D_1833, N1NWI7)

## Metabolites
(2E)-Hexadecenoyl-CoA; 1-MLCL(0:0/14:1(9Z)/16:0/16:1(9Z)); 1-palmitoylglycerol 3-phosphate; 2-MLCL(14:1(9Z)/16:0/16:1(9Z)/0:0); CDP-DG(14:1(9Z)/16:0); CDP-DG(16:0/16:0); CL(14:1(9Z)/16:0/16:1(9Z)/22:1(11Z)); Coenzyme A; Cytidine monophosphate; Cytidine triphosphate; Glycerol 3-phosphate; Glycerone phosphate; Hydrogen Ion; NADP; NADPH; PA(14:1(9Z)/16:0); PG(14:1(9Z)/16:0); PGP(14:1(9Z)/16:0); Palmityl-CoA; Phosphate; Pyrophosphate; Water

## Reactions
1. Hydrogen Ion + Glycerone phosphate + NADPH => NADP + Glycerol 3-phosphate
2. (2E)-Hexadecenoyl-CoA + Glycerol 3-phosphate => Coenzyme A + 1-palmitoylglycerol 3-phosphate; enzyme: Glycerol-3-phosphate O-acyltransferase (GPT2, SCT1)
3. Palmityl-CoA + 1-palmitoylglycerol 3-phosphate => Coenzyme A + PA(14:1(9Z)/16:0); enzyme: oleoyl-CoA: lysophosphatidate acyltransferase (LOA1, ALE1, TGL4, SLC1, TGL5)
4. Transport: PA(14:1(9Z)/16:0) [Mitochondrial Outer Membrane] => PA(14:1(9Z)/16:0) [Inner Membrane]; transporter: Ups1/Mdm35p heterodimer (UPS1, MDM35)
5. Transport: PA(14:1(9Z)/16:0) [Endoplasmic Reticulum] => PA(14:1(9Z)/16:0) [Mitochondrial Outer Membrane]; transporter: ERMES COMPLEX (MMM1, MDM12, MDM10, MDM34)
6. Cytidine triphosphate + Hydrogen Ion + PA(14:1(9Z)/16:0) => Pyrophosphate + CDP-DG(14:1(9Z)/16:0); enzyme: Phosphatidate cytidylyltransferase (CDS1, TAM41); EC 2.7.7.41
7. CDP-DG(14:1(9Z)/16:0) + Glycerol 3-phosphate => Cytidine monophosphate + PGP(14:1(9Z)/16:0) + Hydrogen Ion; enzyme: CDP-diacylglycerol--glycerol-3-phosphate 3-phosphatidyltransferase (PGS1); EC 2.7.8.5
8. Water + PGP(14:1(9Z)/16:0) => PG(14:1(9Z)/16:0) + Phosphate; enzyme: Phosphatidylglycerophosphatase GEP4, mitochondrial (GEP4); EC 3.1.3.27
9. PG(14:1(9Z)/16:0) + CDP-DG(16:0/16:0) => Cytidine monophosphate + CL(14:1(9Z)/16:0/16:1(9Z)/22:1(11Z)) + Hydrogen Ion; enzyme: Cardiolipin synthase (CMP-forming) (CRD1); EC 2.7.8.41
10. CL(14:1(9Z)/16:0/16:1(9Z)/22:1(11Z)) => CL(14:1(9Z)/16:0/16:1(9Z)/22:1(11Z)) (the change is not specified)
11. CL(14:1(9Z)/16:0/16:1(9Z)/22:1(11Z)) => 1-MLCL(0:0/14:1(9Z)/16:0/16:1(9Z)); enzyme: lipase Cldp1 (CENPK1137D_3078)
12. 1-MLCL(0:0/14:1(9Z)/16:0/16:1(9Z)) => 2-MLCL(14:1(9Z)/16:0/16:1(9Z)/0:0)
13. 2-MLCL(14:1(9Z)/16:0/16:1(9Z)/0:0) => 2-MLCL(14:1(9Z)/16:0/16:1(9Z)/0:0) (the change is not specified)
14. 2-MLCL(14:1(9Z)/16:0/16:1(9Z)/0:0) => CL(14:1(9Z)/16:0/16:1(9Z)/22:1(11Z)); enzyme: transacylase Taz1p (CENPK1137D_1833)

## References
PMID 8196651, PMID 7961476, PMID 15210723, PMID 7476212, PMID 8789261, PMID 9169874, PMID 11544256, PMID 8196765, PMID 24374639, PMID 7608137, PMID 1332308, PMID 8972579, PMID 8203164

Pathway: Cardiolipin Biosynthesis CL(14:1(9Z)/16:0/16:1(9Z)/22:1(11Z)) (SMP0010175, PW011033)